One subsystem of Path2Models BMID000000141367, a genome-scale metabolic model of Methanobrevibacter ruminantium (strain ATCC 35063 / DSM 1093 / JCM 13430 / M1): 9 reactions and 4 genes.
The model assigns no subsystems; reactions are grouped by the KEGG pathway of their KEGG reaction, so a group may be only a fragment of its pathway. Arrows are two-way because the pipeline did not curate directions.

reaction | equation | compartment | EC | gene rule | PMID
ATP:pyridoxal 5'-phosphotransferase | H(+) + pyridoxamine 5'-phosphate(1-) + ADP <-> ATP + pyridoxaminium(1+) | intracellular | 2.7.1.35 | MRU_RS01000 [mru_0199] | -
pyridoxamine-5'-phosphate phosphohydrolase | H2O + pyridoxamine 5'-phosphate(1-) <-> pyridoxaminium(1+) + phosphate | intracellular | 3.1.3.74 | MRU_RS01000 [mru_0199] | -
ATP:pyridoxine 5'-phosphotransferase | H(+) + pyridoxine 5'-phosphate(2-) + ADP <-> ATP + pyridoxine | intracellular | 2.7.1.-, 2.7.1.35 | MRU_RS01000 [mru_0199] | -
pyridoxine-5'-phosphate phosphohydrolase | H2O + pyridoxine 5'-phosphate(2-) <-> pyridoxine + phosphate | intracellular | 3.1.3.74 | MRU_RS01000 [mru_0199] | -
O-Phospho-4-hydroxy-L-threonine phospho-lyase (adding water) | H2O + 4-(phosphonooxy)-L-threonine <-> 4-hydroxy-L-threonine + phosphate | intracellular | 4.2.3.1 | thrC [mru_1492] | -
Pyridoxine 5-phosphate:oxygen oxidoreductase | dioxygen + pyridoxine 5'-phosphate(2-) <-> pyridoxal 5'-phosphate + hydrogen peroxide | intracellular | 1.4.3.5 | MetaCyc_GHDG_193_MONOMER or MetaCyc_GHDG_231_MONOMER | -
ATP:pyridoxal 5'-phosphotransferase | H(+) + pyridoxal 5'-phosphate + ADP <-> ATP + pyridoxal | intracellular | 2.7.1.35 | MRU_RS01000 [mru_0199] | -
pyridoxal-5'-phosphate phosphohydrolase | pyridoxal + phosphate <-> pyridoxal 5'-phosphate + H2O | intracellular | 3.1.3.74 | MRU_RS01000 [mru_0199] | -
Pyridoxamine-5'-phosphate:oxygen oxidoreductase (deaminating) | H2O + pyridoxamine 5'-phosphate(1-) + dioxygen <-> NH4(+) + pyridoxal 5'-phosphate + hydrogen peroxide | intracellular | 1.4.3.5 | MetaCyc_GHDG_193_MONOMER or MetaCyc_GHDG_231_MONOMER | -

Genes: MRU_RS01000, thrC, MetaCyc_GHDG_193_MONOMER, MetaCyc_GHDG_231_MONOMER

Subsystem: Vitamin B6 metabolism